Other glycan degradation - Leclercia sp. LSNIH1
KEGG pathway lei00511
Organism: Leclercia sp. LSNIH1 (Prokaryotes > Bacteria > Enterobacteria > Leclercia)
Derived from the reference map by orthology, which does not show that the pathway is active here.
Class: Metabolism > Glycan biosynthesis and metabolism

[Genes]
lacZ (C2U54_10100): beta-galactosidase [K01190; EC 3.2.1.23]
lacZ (C2U54_24535): beta-galactosidase [K01190; EC 3.2.1.23]
C2U54_07305: beta-N-acetylhexosaminidase [K12373; EC 3.2.1.52]
C2U54_17465: glycoside hydrolase family 2 [K01192; EC 3.2.1.25]
